A KEGG organism pathway
Organism: Serratia sp. SCBI (Prokaryotes > Bacteria > Enterobacteria > Serratia)
Genes are placed on KEGG's reference pathway by orthology. The organism may not use every step.
Only part of this genome's gene assignments is listed here. (part 8 of 10)

[Further reactions]
dADP <=> dAMP. ATP + dAMP <=> ADP + dADP (R01547, EC 2.7.4.3). Catalysed by adenylate kinase: adk.
dAMP <=> Deoxyadenosine. dAMP + H2O <=> Deoxyadenosine + Orthophosphate (R02088, EC 3.1.3.5, 3.1.3.89). Catalysed by 5'-nucleotidase: SERRSCBI_05625; 5'/3'-nucleotidase: surE; 5'-deoxynucleotidase: SERRSCBI_16580; 5'-nucleotidase / UDP-sugar diphosphatase: ushA.
Deoxyadenosine <=> Deoxyinosine. Deoxyadenosine + H2O <=> Deoxyinosine + Ammonia (R02556, EC 3.5.4.4). Catalysed by adenosine deaminase: SERRSCBI_10710.
Deoxyadenosine <=> Adenine. Deoxyadenosine + Orthophosphate <=> Adenine + 2-Deoxy-D-ribose 1-phosphate (R02557, EC 2.4.2.1). Catalysed by purine-nucleoside phosphorylase: SERRSCBI_20355; purine-nucleoside phosphorylase: SERRSCBI_02955.
ATP <=> dATP. ATP + Formate <=> dATP + CO2 + H2O (R11634, EC 1.1.98.6). Catalysed by ribonucleoside-triphosphate reductase (formate): SERRSCBI_02190.
Dimethyl sulfone <=> Methanesulfonic acid. Dimethyl sulfone + 2 Reduced FMN + 2 Oxygen <=> Methanesulfonic acid + Formaldehyde + 2 FMN + 2 H2O (R10203, EC 1.14.14.35). Catalysed by dimethylsulfone monooxygenase: SERRSCBI_02485.
Methanesulfonic acid <=> Sulfite. Methanesulfonic acid + Reduced FMN + Oxygen <=> FMN + Sulfite + H2O + Formaldehyde (R10206, EC 1.14.14.34, 1.14.14.5). Catalysed by FMN reductase: SERRSCBI_08290; alkanesulfonate monooxygenase: SERRSCBI_08280, SERRSCBI_15425.
L-Methionine <=> Methanethiol. L-Methionine + H2O <=> Methanethiol + Ammonia + 2-Oxobutanoate (R00654, EC 4.4.1.11). Catalysed by methionine-gamma-lyase: SERRSCBI_03625.
L-Methionine <=> L-Methionine S-oxide. L-Methionine + Thioredoxin disulfide + H2O <=> L-Methionine S-oxide + Thioredoxin (R02025, EC 1.8.4.14). Catalysed by L-methionine (R)-S-oxide reductase: SERRSCBI_09970.
Cob(I)yrinate a,c diamide <=> Adenosyl cobyrinate a,c diamide. Cob(I)yrinate a,c diamide + ATP <=> Adenosyl cobyrinate a,c diamide + Triphosphate (R05220, EC 2.5.1.17). Catalysed by cob(I)alamin adenosyltransferase: SERRSCBI_12535.
1-(5'-Phosphoribosyl)-5-amino-4-imidazolecarboxamide <=> 5-Amino-4-imidazolecarboxyamide. 1-(5'-Phosphoribosyl)-5-amino-4-imidazolecarboxamide + Diphosphate <=> 5-Amino-4-imidazolecarboxyamide + 5-Phospho-alpha-D-ribose 1-diphosphate (R04378, EC 2.4.2.7). Catalysed by adenine phosphoribosyltransferase: SERRSCBI_05075.
IMP <=> Inosine. ATP + Inosine <=> ADP + IMP (R01131, EC 2.7.1.73). Catalysed by inosine kinase: SERRSCBI_05125.
Inosine <=> Hypoxanthine. Inosine + H2O <=> Hypoxanthine + D-Ribose (R01770, EC 3.2.2.2). Catalysed by inosine/uridine nucleosidase: SERRSCBI_21065.
Hypoxanthine <=> Deoxyinosine. Deoxyinosine + Orthophosphate <=> Hypoxanthine + 2-Deoxy-D-ribose 1-phosphate (R02748, EC 2.4.2.1). Catalysed by purine-nucleoside phosphorylase: SERRSCBI_20355; purine-nucleoside phosphorylase: SERRSCBI_02955.
IMP <=> Hypoxanthine. IMP + Diphosphate <=> Hypoxanthine + 5-Phospho-alpha-D-ribose 1-diphosphate (R01132, EC 2.4.2.8). Catalysed by hypoxanthine phosphoribosyltransferase: SERRSCBI_19970.
IMP <=> GMP. IMP + Ammonia + NADP+ <=> GMP + NADPH + H+ (R01134, EC 1.7.1.7). Catalysed by GMP reductase: SERRSCBI_03505.
Dimethylallyl diphosphate <=> tRNA containing 6-isopentenyladenosine. Dimethylallyl diphosphate + tRNA adenine <=> Diphosphate + tRNA containing 6-isopentenyladenosine (R01122, EC 2.5.1.75). Catalysed by tRNA dimethylallyltransferase: miaA (SERRSCBI_01690).
3-Methyl-2-oxobutanoic acid <=> L-Valine. L-Valine + Pyruvate <=> 3-Methyl-2-oxobutanoic acid + L-Alanine (R01215, EC 2.6.1.66). Catalysed by valine--pyruvate aminotransferase: avtA (SERRSCBI_00230); alanine-synthesizing transaminase: SERRSCBI_16575.
2-Oxobutanoate <=> Propanoyl-CoA. 2-Oxobutanoate + CoA <=> Propanoyl-CoA + Formate (R06987, EC 2.3.1.54). Catalysed by formate C-acetyltransferase: SERRSCBI_08105.
D-Fructose <=> D-Fructose 6-phosphate. ATP + D-Fructose <=> ADP + D-Fructose 6-phosphate (R00760, EC 2.7.1.4). Catalysed by fructokinase: SERRSCBI_04555, SERRSCBI_20255.
D-Fructose 1-phosphate <=> Glycerone phosphate. D-Fructose 1-phosphate <=> Glycerone phosphate + D-Glyceraldehyde (R02568, EC 4.1.2.13). Catalysed by fructose-bisphosphate aldolase, class II: SERRSCBI_19685; fructose-bisphosphate aldolase, class I: SERRSCBI_17860.
D-Fructose 1-phosphate <=> D-Fructose 1,6-bisphosphate. ATP + D-Fructose 1-phosphate <=> ADP + D-Fructose 1,6-bisphosphate (R13203, EC 2.7.1.56). Catalysed by 1-phosphofructokinase: fruK (SERRSCBI_16065).
D-Mannose <=> D-Mannose 6-phosphate. Protein N(pi)-phospho-L-histidine + D-Mannose <=> Protein histidine + D-Mannose 6-phosphate (R02630, EC 2.7.1.191). Catalysed by mannose PTS system EIIAB component: SERRSCBI_13330; mannose PTS system EIIC component: SERRSCBI_13335; mannose PTS system EIID component: SERRSCBI_13340.
D-Fructose <=> D-Fructose 1-phosphate. Protein N(pi)-phospho-L-histidine + D-Fructose <=> Protein histidine + D-Fructose 1-phosphate (R03232, EC 2.7.1.202). Catalysed by fructose PTS system EIIBC or EIIC component: SERRSCBI_16060.
alpha-D-Glucose <=> beta-D-Glucose (R01602, EC 5.1.3.3). Catalysed by aldose 1-epimerase: SERRSCBI_05950.
beta-D-Glucose <=> beta-D-Glucose 6-phosphate. ATP + beta-D-Glucose <=> ADP + beta-D-Glucose 6-phosphate (R01600, EC 2.7.1.2). Catalysed by glucokinase: glk.
alpha-D-Glucose 6-phosphate <=> alpha-D-Glucose. Protein N(pi)-phospho-L-histidine + D-Glucose <=> Protein histidine + alpha-D-Glucose 6-phosphate (R02738, EC 2.7.1.199). Catalysed by sugar PTS system EIIA component: SERRSCBI_17305; glucose PTS system EIICB or EIICBA component: SERRSCBI_09005; maltose/glucose PTS system EIICB component: SERRSCBI_10735.
CTP <=> CMP. CTP + H2O <=> CMP + Diphosphate (R00515, EC 3.6.1.65, 3.6.1.9). Catalysed by nucleoside triphosphate diphosphatase: mazG; (d)CTP diphosphatase: SERRSCBI_12815.
CMP <=> Cytosine. CMP + H2O <=> Cytosine + D-Ribose 5-phosphate (R00510, EC 3.2.2.10). Catalysed by pyrimidine/purine-5'-nucleotide nucleosidase: SERRSCBI_18990.
CMP <=> Cytidine. CMP + H2O <=> Cytidine + Orthophosphate (R00511, EC 3.1.3.5). Catalysed by 5'-nucleotidase: SERRSCBI_05625; 5'/3'-nucleotidase: surE; 5'-nucleotidase / UDP-sugar diphosphatase: ushA.
Cytidine <=> Uridine. Cytidine + H2O <=> Uridine + Ammonia (R01878, EC 3.5.4.5). Catalysed by cytidine deaminase: SERRSCBI_07335.
Uridine <=> Uracil. Uridine + H2O <=> Uracil + D-Ribose (R01080, EC 3.2.2.3). Catalysed by pyrimidine-specific ribonucleoside hydrolase: rihA (SERRSCBI_05555); inosine/uridine nucleosidase: SERRSCBI_21065.
Uracil <=> Cytosine. Cytosine + H2O <=> Uracil + Ammonia (R00974, EC 3.5.4.1). Catalysed by cytosine/creatinine deaminase: SERRSCBI_22000.
Cytidine <=> Cytosine. Cytidine + H2O <=> Cytosine + D-Ribose (R02137, EC 3.2.2.8). Catalysed by pyrimidine-specific ribonucleoside hydrolase: rihA.
Cytidine <=> Cytosine. Cytidine + Orthophosphate <=> Cytosine + alpha-D-Ribose 1-phosphate (R02296, EC 2.4.2.2). Catalysed by purine/pyrimidine-nucleoside phosphorylase: SERRSCBI_04545.
CMP <=> Cytidine. ATP + Cytidine <=> ADP + CMP (R00513, EC 2.7.1.48). Catalysed by uridine kinase: SERRSCBI_07375.
CMP <=> Cytidine. UTP + Cytidine <=> UDP + CMP (R00516). Catalysed by uridine kinase: SERRSCBI_07375.
CMP <=> Cytidine. GTP + Cytidine <=> GDP + CMP (R00517, EC 2.7.1.48). Catalysed by uridine kinase: SERRSCBI_07375.
CMP <=> Cytidine. dATP + Cytidine <=> dADP + CMP (R01548). Catalysed by uridine kinase: SERRSCBI_07375.
CMP <=> Cytidine. dGTP + Cytidine <=> dGDP + CMP (R02091). Catalysed by uridine kinase: SERRSCBI_07375.
CMP <=> Cytidine. dCTP + Cytidine <=> dCDP + CMP (R02371). Catalysed by uridine kinase: SERRSCBI_07375.
CMP <=> Cytidine. dUTP + Cytidine <=> dUDP + CMP (R02372). Catalysed by uridine kinase: SERRSCBI_07375.
CDP <=> CMP. ATP + CMP <=> ADP + CDP (R00512, EC 2.7.4.25). Catalysed by CMP/dCMP kinase: cmk (SERRSCBI_08135).
dCTP <=> dCMP. dCTP + H2O <=> dCMP + Diphosphate (R01668, EC 3.6.1.65). Catalysed by (d)CTP diphosphatase: SERRSCBI_12815.
dCTP <=> dUTP. dCTP + H2O <=> dUTP + Ammonia (R02325, EC 3.5.4.13). Catalysed by dCTP deaminase: dcd (SERRSCBI_07380).
dUDP <=> dUMP. ATP + dUMP <=> ADP + dUDP (R02098, EC 2.7.4.9). Catalysed by dTMP kinase: tmk.
dUTP <=> UTP. UTP + Formate <=> dUTP + CO2 + H2O (R11635, EC 1.1.98.6). Catalysed by ribonucleoside-triphosphate reductase (formate): SERRSCBI_02190.
CTP <=> dCTP. CTP + Formate <=> dCTP + CO2 + H2O (R11636, EC 1.1.98.6). Catalysed by ribonucleoside-triphosphate reductase (formate): SERRSCBI_02190.
L-Serine <=> D-Serine (R00589, EC 5.1.1.10). Catalysed by amino-acid racemase: SERRSCBI_17120.
D-Serine <=> Pyruvate. D-Serine <=> Pyruvate + Ammonia (R00221, EC 4.3.1.18). Catalysed by D-serine dehydratase: SERRSCBI_11780.
L-Serine <=> Dehydroalanine. L-Serine <=> Dehydroalanine + H2O (R00590, EC 4.3.1.17). Catalysed by L-serine dehydratase: SERRSCBI_07745, SERRSCBI_13315.
L-Serine <=> L-Cysteine. L-Serine + Hydrogen sulfide <=> L-Cysteine + H2O (R00891, EC 4.2.1.22). Catalysed by cystathionine beta-synthase: SERRSCBI_07675.
L-Serine <=> 5,10-Methylenetetrahydromethanopterin. L-Serine + 5,6,7,8-Tetrahydromethanopterin <=> 5,10-Methylenetetrahydromethanopterin + Glycine + H2O (R09099, EC 2.1.2.1). Catalysed by glycine hydroxymethyltransferase: glyA.
Chitin <=> N-Acetyl-D-glucosamine. Chitin + H2O <=> N-Acetyl-D-glucosamine + Chitin (R01206, EC 3.2.1.14). Catalysed by chitinase: SERRSCBI_00585, SERRSCBI_05620, SERRSCBI_12860, SERRSCBI_17435.
Chitin <=> Chitobiose. Chitin + H2O <=> Chitobiose + Chitin (R02334, EC 3.2.1.14). Catalysed by chitinase: SERRSCBI_00585, SERRSCBI_05620, SERRSCBI_12860, SERRSCBI_17435.
Chitobiose <=> N-Acetyl-D-glucosamine. Chitobiose + H2O <=> 2 N-Acetyl-D-glucosamine (R00022, EC 3.2.1.52). Catalysed by beta-N-acetylhexosaminidase: SERRSCBI_09070, SERRSCBI_10800; hexosaminidase: SERRSCBI_02225, SERRSCBI_05665.
Uroporphyrinogen I <=> Coproporphyrinogen I. Uroporphyrinogen I <=> Coproporphyrinogen I + 4 CO2 (R04972, EC 4.1.1.37). Catalysed by uroporphyrinogen decarboxylase: hemE.
Heme <=> Heme O. Heme + H2O + trans,trans-Farnesyl diphosphate <=> Heme O + Diphosphate (R07411, EC 2.5.1.141). Catalysed by heme o synthase: SERRSCBI_04755.
Hydroxyproline <=> L-1-Pyrroline-3-hydroxy-5-carboxylate. Hydroxyproline + NAD+ <=> L-1-Pyrroline-3-hydroxy-5-carboxylate + NADH + H+ (R03291, EC 1.5.1.2). Catalysed by pyrroline-5-carboxylate reductase: SERRSCBI_20105.
Hydroxyproline <=> L-1-Pyrroline-3-hydroxy-5-carboxylate. Hydroxyproline + NADP+ <=> L-1-Pyrroline-3-hydroxy-5-carboxylate + NADPH + H+ (R03293, EC 1.5.1.2). Catalysed by pyrroline-5-carboxylate reductase: SERRSCBI_20105.
alpha-D-Ribose 1-phosphate <=> D-Ribose 5-phosphate (R01057, EC 5.4.2.2, 5.4.2.7). Catalysed by phosphoglucomutase: SERRSCBI_05695; phosphopentomutase: SERRSCBI_02950.
UMP <=> UTP. UTP + H2O <=> UMP + Diphosphate (R00662, EC 3.6.1.9). Catalysed by nucleoside triphosphate diphosphatase: mazG.
UMP <=> Uridine. UMP + H2O <=> Uridine + Orthophosphate (R00963, EC 3.1.3.5). Catalysed by 5'-nucleotidase: SERRSCBI_05625; 5'/3'-nucleotidase: surE; 5'-nucleotidase / UDP-sugar diphosphatase: ushA.
UMP <=> Uracil. UMP + Diphosphate <=> Uracil + 5-Phospho-alpha-D-ribose 1-diphosphate (R00966, EC 2.4.2.9). Catalysed by uracil phosphoribosyltransferase: upp (SERRSCBI_17675).
UMP <=> Uridine. UTP + Uridine <=> UDP + UMP (R00967). Catalysed by uridine kinase: SERRSCBI_07375.
UMP <=> Uridine. GTP + Uridine <=> GDP + UMP (R00968, EC 2.7.1.48). Catalysed by uridine kinase: SERRSCBI_07375.
UMP <=> Uridine. ITP + Uridine <=> IDP + UMP (R00970). Catalysed by uridine kinase: SERRSCBI_07375.
UMP <=> Uridine. dGTP + Uridine <=> dGDP + UMP (R01880). Catalysed by uridine kinase: SERRSCBI_07375.
UMP <=> Uridine. dTTP + Uridine <=> dTDP + UMP (R02097). Catalysed by uridine kinase: SERRSCBI_07375.
UMP <=> Uridine. dCTP + Uridine <=> dCDP + UMP (R02327). Catalysed by uridine kinase: SERRSCBI_07375.
UMP <=> Uridine. dUTP + Uridine <=> dUDP + UMP (R02332). Catalysed by uridine kinase: SERRSCBI_07375.
UMP <=> Uracil. UMP + H2O <=> Uracil + D-Ribose 5-phosphate (R12955, EC 3.2.2.10). Catalysed by pyrimidine/purine-5'-nucleotide nucleosidase: SERRSCBI_18990.
Riboflavin <=> FMN. FMN + H2O <=> Riboflavin + Orthophosphate (R00548, EC 3.1.3.102). Catalysed by FMN hydrolase / 5-amino-6-(5-phospho-D-ribitylamino)uracil phosphatase: SERRSCBI_00820.
Thiamin diphosphate <=> Thiamin monophosphate. Thiamin diphosphate + H2O <=> Thiamin monophosphate + Orthophosphate (R00615, EC 3.6.1.-). Catalysed by ribosome biogenesis GTPase / thiamine phosphate phosphatase: SERRSCBI_01655.
Thiamin diphosphate <=> Thiamin triphosphate. Thiamin diphosphate + ADP <=> Thiamin triphosphate + AMP (R11319, EC 2.7.4.3). Catalysed by adenylate kinase: adk.
1-Phosphatidyl-D-myo-inositol <=> Inositol 1-phosphate. 1-Phosphatidyl-D-myo-inositol + H2O <=> Inositol 1-phosphate + 1,2-Diacyl-sn-glycerol (R03332, EC 3.1.4.3). Catalysed by phospholipase C: SERRSCBI_20240.
Inositol 1-phosphate <=> myo-Inositol. Inositol 1-phosphate + H2O <=> myo-Inositol + Orthophosphate (R01185, EC 3.1.3.25). Catalysed by myo-inositol-1(or 4)-monophosphatase: SERRSCBI_11835, SERRSCBI_18175.
myo-Inositol <=> 2,4,6/3,5-Pentahydroxycyclohexanone. myo-Inositol + NAD+ <=> 2,4,6/3,5-Pentahydroxycyclohexanone + NADH + H+ (R01183, EC 1.1.1.18). Catalysed by myo-inositol 2-dehydrogenase / D-chiro-inositol 1-dehydrogenase: SERRSCBI_22345.
2,4,6/3,5-Pentahydroxycyclohexanone <=> 3D-3,5/4-Trihydroxycyclohexane-1,2-dione. 2,4,6/3,5-Pentahydroxycyclohexanone <=> 3D-3,5/4-Trihydroxycyclohexane-1,2-dione + H2O (R02782, EC 4.2.1.44). Catalysed by inosose dehydratase: SERRSCBI_09710, SERRSCBI_22335.
3D-3,5/4-Trihydroxycyclohexane-1,2-dione <=> 5-Deoxy-D-glucuronate. 3D-3,5/4-Trihydroxycyclohexane-1,2-dione + H2O <=> 5-Deoxy-D-glucuronate (R08603, EC 3.7.1.22). Catalysed by 3D-(3,5/4)-trihydroxycyclohexane-1,2-dione acylhydrolase (decyclizing): SERRSCBI_22350.
5-Deoxy-D-glucuronate <=> 2-Deoxy-5-keto-D-gluconic acid (R08503, EC 5.3.1.30). Catalysed by 5-deoxy-glucuronate isomerase: SERRSCBI_22370.
Menaquinone <=> Menaquinol. Menaquinone + H+ + NADH <=> Menaquinol + NAD+ (R02964, EC 1.6.5.2). Catalysed by NAD(P)H dehydrogenase (quinone): SERRSCBI_04330, SERRSCBI_11550; NAD(P)H dehydrogenase (quinone): SERRSCBI_05395, SERRSCBI_08485.
4-Hydroxybenzoate <=> 3,4-Dihydroxybenzoate. 4-Hydroxybenzoate + Oxygen + NADPH + H+ <=> 3,4-Dihydroxybenzoate + NADP+ + H2O (R01298, EC 1.14.13.2). Catalysed by p-hydroxybenzoate 3-monooxygenase: SERRSCBI_11770.
2-Polyprenyl-6-methoxyphenol <=> 2-Polyprenyl-6-methoxy-1,4-benzoquinone. 2-Polyprenyl-6-methoxyphenol + Oxygen <=> 2-Polyprenyl-6-methoxy-1,4-benzoquinone + H2O (R08773, EC 1.14.13.-). Catalysed by 2-octaprenyl-6-methoxyphenol hydroxylase: SERRSCBI_19595.
2-Polyprenyl-6-methoxy-1,4-benzoquinone <=> 2-Polyprenyl-3-methyl-6-methoxy-1,4-benzoquinone. 2-Polyprenyl-6-methoxy-1,4-benzoquinone + S-Adenosyl-L-methionine <=> 2-Polyprenyl-3-methyl-6-methoxy-1,4-benzoquinone + S-Adenosyl-L-homocysteine (R08774). Catalysed by demethylmenaquinone methyltransferase / 2-methoxy-6-polyprenyl-1,4-benzoquinol methylase: ubiE.
2-Polyprenyl-3-methyl-6-methoxy-1,4-benzoquinone <=> 2-Polyprenyl-3-methyl-5-hydroxy-6-methoxy-1,4-benzoquinone. 2-Polyprenyl-3-methyl-6-methoxy-1,4-benzoquinone + Reduced acceptor + Oxygen <=> 2-Polyprenyl-3-methyl-5-hydroxy-6-methoxy-1,4-benzoquinone + Acceptor + H2O (R08775, EC 1.14.13.-). Catalysed by 3-demethoxyubiquinol 3-hydroxylase: ubiF.
Links Ubiquinol and Ubiquinone. 2 Ubiquinol + Oxygen + 4 H+ <=> 2 Ubiquinone + 2 H2O + 4 H+ (R11325, EC 7.1.1.7). Catalysed by cytochrome bd ubiquinol oxidase subunit I: SERRSCBI_05845, SERRSCBI_13535; cytochrome bd ubiquinol oxidase subunit II: SERRSCBI_05850, SERRSCBI_13540.
Links Ubiquinol and Ubiquinone. 2 Ubiquinol + Oxygen + 8 H+ <=> 2 Ubiquinone + 2 H2O + 8 H+ (R11335, EC 7.1.1.3). Catalysed by cytochrome o ubiquinol oxidase subunit II: SERRSCBI_04775; cytochrome o ubiquinol oxidase subunit I: SERRSCBI_04770.
L-Homocysteine <=> L-Methionine. S-Methyl-L-methionine + L-Homocysteine <=> 2 L-Methionine (R11063, EC 2.1.1.10). Catalysed by homocysteine S-methyltransferase: mmuM (SERRSCBI_17410).
meso-2,6-Diaminoheptanedioate <=> UDP-N-acetylmuramoyl-L-alanyl-gamma-D-glutamyl-meso-2,6-diaminopimelate. ATP + UDP-N-acetylmuramoyl-L-alanyl-D-glutamate + meso-2,6-Diaminoheptanedioate <=> ADP + Orthophosphate + UDP-N-acetylmuramoyl-L-alanyl-gamma-D-glutamyl-meso-2,6-diaminopimelate (R02788, EC 6.3.2.13). Catalysed by UDP-N-acetylmuramoyl-L-alanyl-D-glutamate--2,6-diaminopimelate ligase: murE (SERRSCBI_03410).
UDP-N-acetylmuramoyl-L-alanyl-gamma-D-glutamyl-meso-2,6-diaminopimelate <=> UDP-N-acetylmuramoyl-L-alanyl-D-glutamyl-6-carboxy-L-lysyl-D-alanyl-D-alanine. ATP + UDP-N-acetylmuramoyl-L-alanyl-gamma-D-glutamyl-meso-2,6-diaminopimelate + D-Alanyl-D-alanine <=> ADP + Orthophosphate + UDP-N-acetylmuramoyl-L-alanyl-D-glutamyl-6-carboxy-L-lysyl-D-alanyl-D-alanine (R04617, EC 6.3.2.10). Catalysed by UDP-N-acetylmuramoyl-tripeptide--D-alanyl-D-alanine ligase: murF (SERRSCBI_03415).
UDP-N-acetylmuramoyl-L-alanyl-D-glutamyl-6-carboxy-L-lysyl-D-alanyl-D-alanine <=> Undecaprenyl-diphospho-N-acetylmuramoyl-L-alanyl-D-glutamyl-meso-2,6-diaminopimeloyl-D-alanyl-D-alanine. UDP-N-acetylmuramoyl-L-alanyl-D-glutamyl-6-carboxy-L-lysyl-D-alanyl-D-alanine + di-trans,poly-cis-Undecaprenyl phosphate <=> UMP + Undecaprenyl-diphospho-N-acetylmuramoyl-L-alanyl-D-glutamyl-meso-2,6-diaminopimeloyl-D-alanyl-D-alanine (R05630, EC 2.7.8.13). Catalysed by phospho-N-acetylmuramoyl-pentapeptide-transferase: mraY (SERRSCBI_03420).
Undecaprenyl-diphospho-N-acetylmuramoyl-L-alanyl-D-glutamyl-meso-2,6-diaminopimeloyl-D-alanyl-D-alanine <=> Undecaprenyl-diphospho-N-acetylmuramoyl-(N-acetylglucosamine)-L-alanyl-D-glutamyl-meso-2,6-diaminopimeloyl-D-alanyl-D-alanine. Undecaprenyl-diphospho-N-acetylmuramoyl-L-alanyl-D-glutamyl-meso-2,6-diaminopimeloyl-D-alanyl-D-alanine + UDP-N-acetyl-alpha-D-glucosamine <=> Undecaprenyl-diphospho-N-acetylmuramoyl-(N-acetylglucosamine)-L-alanyl-D-glutamyl-meso-2,6-diaminopimeloyl-D-alanyl-D-alanine + UDP (R05032, EC 2.4.1.227). Catalysed by UDP-N-acetylglucosamine--N-acetylmuramyl-(pentapeptide) pyrophosphoryl-undecaprenol N-acetylglucosamine transferase: murG (SERRSCBI_03435).
UDP-glucose <=> D-Glucose 1-phosphate. UDP-glucose + H2O <=> UMP + D-Glucose 1-phosphate (R00287, EC 3.6.1.9). Catalysed by nucleoside triphosphate diphosphatase: mazG.
Sucrose <=> D-Glucose + D-Fructose. Sucrose + H2O <=> D-Fructose + D-Glucose (R00801, EC 3.2.1.20, 3.2.1.26). Catalysed by alpha-glucosidase: SERRSCBI_04630; beta-fructofuranosidase: SERRSCBI_09860, SERRSCBI_20270.
UDP-glucose <=> alpha,alpha'-Trehalose 6-phosphate. UDP-glucose + alpha-D-Glucose 6-phosphate <=> UDP + alpha,alpha'-Trehalose 6-phosphate (R02737, EC 2.4.1.15). Catalysed by trehalose 6-phosphate synthase: SERRSCBI_02530.
alpha,alpha'-Trehalose 6-phosphate <=> D-Glucose. H2O + alpha,alpha'-Trehalose 6-phosphate <=> D-Glucose + D-Glucose 6-phosphate (R00837, EC 3.2.1.93). Catalysed by trehalose-6-phosphate hydrolase: SERRSCBI_02205.
UDP-glucose <=> Cellulose. UDP-glucose + Cellulose <=> UDP + Cellulose (R02889, EC 2.4.1.12). Catalysed by cellulose synthase (UDP-forming): bcsA (SERRSCBI_00640).
Cellobiose <=> D-Glucose. Cellobiose + H2O <=> 2 D-Glucose (R00306, EC 3.2.1.21). Catalysed by beta-glucosidase: SERRSCBI_06365.
Cellodextrin <=> Cellobiose. Cellodextrin + (n-2) H2O <=> (n-2) D-Glucose + Cellobiose (R02887, EC 3.2.1.21). Catalysed by beta-glucosidase: SERRSCBI_06365.
beta-D-Glucoside <=> D-Glucose. beta-D-Glucoside + H2O <=> D-Glucose + ROH (R03527, EC 3.2.1.21). Catalysed by beta-glucosidase: SERRSCBI_06365.
3-Dehydro-L-gulonate <=> 3-Dehydro-L-gulonate 6-phosphate. 3-Dehydro-L-gulonate + ATP <=> 3-Dehydro-L-gulonate 6-phosphate + ADP (R07127, EC 2.7.1.53). Catalysed by L-xylulokinase: SERRSCBI_15920.
L-Xylulose <=> L-Xylulose 5-phosphate. ATP + L-Xylulose <=> ADP + L-Xylulose 5-phosphate (R01901, EC 2.7.1.53). Catalysed by L-xylulokinase: SERRSCBI_15920.
O-Succinyl-L-homoserine <=> 2-Oxobutanoate. O-Succinyl-L-homoserine + H2O <=> 2-Oxobutanoate + Succinate + Ammonia (R00999, EC 2.5.1.48). Catalysed by cystathionine gamma-synthase: SERRSCBI_00240, SERRSCBI_22855.
O-Succinyl-L-homoserine <=> L-Homocysteine. O-Succinyl-L-homoserine + Hydrogen sulfide <=> L-Homocysteine + Succinate (R01288, EC 2.5.1.48). Catalysed by cystathionine gamma-synthase: SERRSCBI_00240, SERRSCBI_22855.
Indolepyruvate <=> Indole-3-acetaldehyde. Indolepyruvate <=> Indole-3-acetaldehyde + CO2 (R01974, EC 4.1.1.74). Catalysed by indolepyruvate decarboxylase: SERRSCBI_17135.
Phenylacetyl-CoA <=> Phenylacetic acid. Phenylacetyl-CoA + H2O <=> Phenylacetic acid + CoA (R09840, EC 3.1.2.-). Catalysed by acyl-CoA thioesterase: SERRSCBI_14885.
3-Oxoadipyl-CoA <=> 3-Oxoadipate. Succinyl-CoA + 3-Oxoadipate <=> Succinate + 3-Oxoadipyl-CoA (R02990, EC 2.8.3.6). Catalysed by 3-oxoadipate CoA-transferase, alpha subunit: SERRSCBI_15260; 3-oxoadipate CoA-transferase, beta subunit: SERRSCBI_15265.
3,4-Dihydroxyphenylacetaldehyde <=> 3,4-Dihydroxyphenylacetate. 3,4-Dihydroxyphenylacetaldehyde + NAD+ + H2O <=> 3,4-Dihydroxyphenylacetate + NADH + H+ (R03300, EC 1.2.1.39). Catalysed by phenylacetaldehyde dehydrogenase: SERRSCBI_04355.
Formylanthranilate <=> Anthranilate. Formylanthranilate + H2O <=> Formate + Anthranilate (R00988, EC 3.5.1.9). Catalysed by arylformamidase: SERRSCBI_11170, SERRSCBI_14925.
3-Hydroxyanthranilate <=> Cinnavalininate. 2 3-Hydroxyanthranilate + 4 Oxygen <=> Cinnavalininate + 2 Superoxide + 2 Hydrogen peroxide + 2 H+ (R02670, EC 1.11.1.21, 1.11.1.6). Catalysed by catalase: SERRSCBI_16440; catalase-peroxidase: SERRSCBI_15680.
Nicotinate D-ribonucleotide <=> Nicotinate. Nicotinate D-ribonucleotide + Diphosphate + ADP + Orthophosphate <=> Nicotinate + 5-Phospho-alpha-D-ribose 1-diphosphate + ATP + H2O + H+ (R01724, EC 6.3.4.21). Catalysed by nicotinate phosphoribosyltransferase: SERRSCBI_08255.
Nicotinate <=> Nicotinamide. Nicotinamide + H2O <=> Nicotinate + Ammonia (R01268, EC 3.5.1.19). Catalysed by nicotinamidase/pyrazinamidase: SERRSCBI_12855.
Nicotinate D-ribonucleotide <=> Deamino-NAD+. Deamino-NAD+ + H2O <=> AMP + Nicotinate D-ribonucleotide (R03004, EC 3.6.1.22, 3.6.1.9). Catalysed by NAD+ diphosphatase: nudC (SERRSCBI_01320); nucleoside triphosphate diphosphatase: mazG.
Nicotinate D-ribonucleotide <=> Nicotinate D-ribonucleoside. Nicotinate D-ribonucleotide + H2O <=> Nicotinate D-ribonucleoside + Orthophosphate (R03346, EC 3.1.3.5). Catalysed by 5'-nucleotidase: SERRSCBI_05625; 5'/3'-nucleotidase: surE; 5'-nucleotidase / UDP-sugar diphosphatase: ushA.
Nicotinate D-ribonucleoside <=> Nicotinate. Nicotinate D-ribonucleoside + Orthophosphate <=> Nicotinate + alpha-D-Ribose 1-phosphate + H+ (R02295, EC 2.4.2.1). Catalysed by purine-nucleoside phosphorylase: SERRSCBI_20355; purine-nucleoside phosphorylase: SERRSCBI_02955.
NAD+ <=> NADP+. ATP + NAD+ <=> ADP + NADP+ (R00104, EC 2.7.1.23). Catalysed by NAD+ kinase: ppnK (SERRSCBI_18430).
NAD+ <=> NADP+. NADPH + NAD+ <=> NADP+ + NADH (R00112, EC 1.6.1.1). Catalysed by NAD(P) transhydrogenase: SERRSCBI_22785.
NAD+ <=> Nicotinamide. NAD+ + Histone N6-acetyl-L-lysine + H2O <=> Nicotinamide + Histone-L-lysine + O-Acetyl-ADP-ribose + H+ (R10633, EC 2.3.1.286). Catalysed by NAD-dependent protein deacetylase/lipoamidase: SERRSCBI_09500.
NAD+ <=> Nicotinamide. NAD+ + Protein N6-acetyl-L-lysine + H2O <=> Nicotinamide + Protein lysine + O-Acetyl-ADP-ribose + H+ (R10634, EC 2.3.1.286). Catalysed by NAD-dependent protein deacetylase/lipoamidase: SERRSCBI_09500.
NAD+ <=> NADP+. NADPH + NAD+ + H+ <=> NADP+ + NADH + H+ (R13176, EC 7.1.1.1). Catalysed by proton-translocating NAD(P)+ transhydrogenase subunit alpha: pntA (SERRSCBI_12120); proton-translocating NAD(P)+ transhydrogenase subunit beta: pntB (SERRSCBI_12115).
dGDP <=> dGTP. dGTP + Pyruvate <=> dGDP + Phosphoenolpyruvate (R01858, EC 2.7.1.40). Catalysed by pyruvate kinase: SERRSCBI_10400, SERRSCBI_13090.
dGDP <=> dGMP. ATP + dGMP <=> ADP + dGDP (R02090, EC 2.7.4.8). Catalysed by guanylate kinase: gmk.
dCDP <=> dCMP. ATP + dCMP <=> ADP + dCDP (R01665, EC 2.7.4.25). Catalysed by CMP/dCMP kinase: cmk.
L-Alanine <=> D-Alanine (R00401, EC 5.1.1.1). Catalysed by alanine racemase: SERRSCBI_12955, alr (SERRSCBI_21330).
Formate <=> CO2. Formate + NAD+ <=> H+ + CO2 + NADH (R00519, EC 1.17.1.9). Catalysed by formate dehydrogenase major subunit: SERRSCBI_00395, SERRSCBI_00400; formate dehydrogenase iron-sulfur subunit: SERRSCBI_00405; formate dehydrogenase subunit gamma: SERRSCBI_00410.
Formate <=> Oxalate. Oxalate <=> Formate + CO2 (R00522, EC 4.1.1.2). Catalysed by oxalate decarboxylase: SERRSCBI_10980.
4-Guanidinobutanoate <=> 4-Aminobutanoate. 4-Guanidinobutanoate + H2O <=> 4-Aminobutanoate + Urea (R01990, EC 3.5.3.7). Catalysed by guanidinobutyrase: SERRSCBI_07615.
L-Arginine <=> D-Arginine (R00567, EC 5.1.1.10). Catalysed by amino-acid racemase: SERRSCBI_17120.
Indole <=> L-Tryptophan. L-Serine + Indole <=> L-Tryptophan + H2O (R00674, EC 4.2.1.20). Catalysed by tryptophan synthase alpha chain: SERRSCBI_12590; tryptophan synthase beta chain: SERRSCBI_12585.
3-Dehydroshikimate <=> Shikimate. Shikimate + PQQ <=> 3-Dehydroshikimate + PQQH2 (R02415, EC 1.1.5.8). Catalysed by quinate dehydrogenase (quinone): SERRSCBI_11325, SERRSCBI_15450.
Pyridoxal phosphate <=> Pyridoxamine phosphate. Pyridoxamine phosphate + H2O + Oxygen <=> Pyridoxal phosphate + Ammonia + Hydrogen peroxide (R00277, EC 1.4.3.5). Catalysed by pyridoxamine 5'-phosphate oxidase: SERRSCBI_10550.
Pyridoxamine phosphate <=> Pyridoxamine. ATP + Pyridoxamine <=> ADP + Pyridoxamine phosphate (R02493, EC 2.7.1.35). Catalysed by pyridoxine kinase: SERRSCBI_10575, SERRSCBI_12060.
D-Glucono-1,5-lactone <=> D-Glucose. D-Glucose + Ubiquinone <=> D-Glucono-1,5-lactone + Ubiquinol (R06620, EC 1.1.5.2). Catalysed by quinoprotein glucose dehydrogenase: SERRSCBI_14990.
D-Gluconic acid <=> 6-Phospho-D-gluconate. ATP + D-Gluconic acid <=> ADP + 6-Phospho-D-gluconate (R01737, EC 2.7.1.12). Catalysed by gluconokinase: gntK (SERRSCBI_21545), gntK (SERRSCBI_22305).
O-Phospho-L-serine <=> L-Cysteine. O-Phospho-L-serine + Hydrogen sulfide <=> L-Cysteine + Orthophosphate (R07274, EC 2.5.1.47). Catalysed by cysteine synthase: SERRSCBI_04855, SERRSCBI_17290.
Thiamine <=> 5-(2-Hydroxyethyl)-4-methylthiazole + 4-Amino-5-hydroxymethyl-2-methylpyrimidine. Thiamine + H2O <=> 4-Amino-5-hydroxymethyl-2-methylpyrimidine + 5-(2-Hydroxyethyl)-4-methylthiazole + H+ (R02133, EC 3.5.99.2). Catalysed by thiaminase (transcriptional activator TenA): SERRSCBI_15340.
Thiamine <=> Thiamin monophosphate. ATP + Thiamine <=> ADP + Thiamin monophosphate (R02134, EC 2.7.1.89). Catalysed by thiamine kinase: SERRSCBI_09065.
4-Amino-5-aminomethyl-2-methylpyrimidine <=> 4-Amino-5-hydroxymethyl-2-methylpyrimidine. 4-Amino-5-aminomethyl-2-methylpyrimidine + H2O <=> 4-Amino-5-hydroxymethyl-2-methylpyrimidine + Ammonia (R09993, EC 3.5.99.2). Catalysed by thiaminase (transcriptional activator TenA): SERRSCBI_15340.

The pathway described above: Metabolic pathways - Serratia sp. SCBI
KEGG pathway sers01100
